One subsystem of KBase model GCF_001586255.1, a genome-scale metabolic model of Zhongshania aliphaticivorans: 17 reactions and 18 genes.
The model file names no subsystems; reactions are grouped by the subsystem or pathway that their identifiers have in BiGG, VMH, KEGG or MetaCyc, so a group may be only a fragment of its pathway.

1. acetyl-CoA:L-serine O-acetyltransferase, EC 2.3.1.30
   Acetyl-CoA + L-Serine → CoA + O-Acetyl-L-serine  (cytosol)
   Genes: cysE [AZF00_RS15165] and cysE [AZF00_RS04350]

2. O3-acetyl-L-serine:hydrogen-sulfide 2-amino-2-carboxyethyltransferase, EC 2.5.1.47, 2.5.1.65
   H2S + O-Acetyl-L-serine → Acetate + L-Cysteine  (cytosol)
   Genes: (AZF00_RS04840 and cysK [AZF00_RS07755]) or cysM [AZF00_RS07220]

3. 5-Methylthio-5-deoxy-D-ribose-1-phosphate ketol-isomerase, EC 5.3.1.23
   methylthioribose-1-phosphate ⇌ methylthioribulose-1-phosphate  (cytosol)
   Genes: mtnA [AZF00_RS04810]

4. S-Methyl-5-thio-D-ribulose-1-phosphate hydro-lyase, EC 4.2.1.109
   methylthioribulose-1-phosphate → H2O + 2,3-diketo5-methylthio-1-phosphopentane  (cytosol)
   Genes: AZF00_RS04805

5. 2,3-diketo-5-methylthiopentyl-1-phosphate keto---enol-isomerase, EC 3.1.3.77, 5.3.2.5
   2,3-diketo5-methylthio-1-phosphopentane ⇌ 2-Hydroxy-3-keto-5-methylthiopentenyl-1-phosphate  (cytosol)
   Genes: mtnC [AZF00_RS04795]

6. 2-hydroxy-5-(methylthio)-3-oxopent-1-enyl phosphate phosphohydrolase, EC 3.1.3.77, 3.1.3.87
   H2O + 2-Hydroxy-3-keto-5-methylthiopentenyl-1-phosphate → Phosphate + 1,2-dihydroxy-3-keto-5-methylthiopentene  (cytosol)
   Genes: mtnC [AZF00_RS04795]

7. 1,2-dihydroxy-5-(methylthio)pent-1-en-3-one:oxygen oxidoreductase (formate-forming), EC 1.13.11.54
   O2 + 1,2-dihydroxy-3-keto-5-methylthiopentene → Formate + 2 H+ + 4-methylthio 2-oxobutyrate  (cytosol)
   Genes: AZF00_RS04800

8. O4-succinyl-L-homoserine:hydrogen sulfide S-(3-amino-3-carboxypropyl)transferase, EC 2.5.1.-, 2.5.1.48
   H2S + O-Succinyl-L-homoserine → Succinate + Homocysteine  (cytosol)
   Genes: AZF00_RS10490 and AZF00_RS12205

9. 5-Methyltetrahydrofolate:L-homocysteine S-methyltransferase, EC 2.1.1.13
   Homocysteine + 5-Methyltetrahydrofolate ⇌ L-Methionine + Tetrahydrofolate  (cytosol)
   Genes: metH [AZF00_RS09300]

10. ATP:L-methionine S-adenosyltransferase, EC 2.5.1.6
   H2O + ATP + L-Methionine → Phosphate + PPi + S-Adenosyl-L-methionine + H+  (cytosol)
   Genes: metK [AZF00_RS01320]

11. S-adenosyl-L-methionine carboxy-lyase [(5-deoxy-5-adenosyl)(3-aminopropyl)methylsulfonium-forming], EC 4.1.1.50
   S-Adenosyl-L-methionine + H+ → CO2 + S-Adenosylmethioninamine  (cytosol)
   Genes: speD [AZF00_RS11905]

12. S-Adenosylmethioninamine:putrescine 3-aminopropyltransferase, EC 2.5.1.16
   Putrescine + S-Adenosylmethioninamine → H+ + 5-Methylthioadenosine + Spermidine  (cytosol)
   Genes: AZF00_RS18375 and speE [AZF00_RS11910]

13. L-methionine:oxidized-thioredoxin S-oxidoreductase, EC 1.8.4.13, 1.8.4.14
   H2O + L-Methionine + trdox ⇌ L-Methionine S-oxide + trdrd  (cytosol)
   Genes: msrA [AZF00_RS11900]

14. O-acetyl-L-homoserine acetate-lyase (L-homocysteine forming)
   H2S2O3 + O-Acetyl-L-homoserine + trdrd → Acetate + H+ + Sulfite + Homocysteine + trdox  (cytosol)
   Genes: AZF00_RS10490 and AZF00_RS12205

15. S-Adenosyl-L-homocysteine hydrolase, EC 3.3.1.1
   H2O + S-Adenosyl-homocysteine ⇌ Homocysteine + Adenosine  (cytosol)
   Genes: ahcY [AZF00_RS01310]

16. Acetyl-CoA:L-homoserine O-acetyltransferase, EC 2.3.1.31
   Acetyl-CoA + L-Homoserine → CoA + O-Acetyl-L-homoserine  (cytosol)
   Genes: metX [AZF00_RS17410]

17. O-acetyl-L-homoserine:hydrogen sulfide S-(3-amino-3-carboxypropyl)transferase, EC 2.5.1.49, 4.2.99.10
   H2S + O-Acetyl-L-homoserine → Acetate + Homocysteine  (cytosol)
   Genes: AZF00_RS10490 and AZF00_RS12205

Subsystem: Cysteine and methionine metabolism